# Cardiolipin Biosynthesis CL(20:2(11Z,14Z)/16:0/14:0/14:0) (PW304295)

Organism: Mus musculus
Category: Metabolic
Propagated by homology from PW222303

## Summary
Cardiolipin (CL) is an important component of the inner mitochondrial membrane where it constitutes about 20% of the total lipid composition. It is essential for the optimal function of numerous enzymes that are involved in mitochondrial energy metabolism (Wikipedia). Cardiolipin biosynthesis occurs mainly in the mitochondria, but there also exists an alternative synthesis route for CDP-diacylglycerol that takes place in the endoplasmic reticulum. This second route may supplement this pathway. All membrane-localized enzymes are coloured dark green in the image. First, dihydroxyacetone phosphate (or glycerone phosphate) from glycolysis is used by the cytosolic enzyme glycerol-3-phosphate dehydrogenase [NAD(+)] to synthesize sn-glycerol 3-phosphate. Second, the mitochondrial outer membrane enzyme glycerol-3-phosphate acyltransferase esterifies an acyl-group to the sn-1 position of sn-glycerol 3-phosphate to form 1-acyl-sn-glycerol 3-phosphate (lysophosphatidic acid or LPA). Third, the enzyme 1-acyl-sn-glycerol-3-phosphate acyltransferase converts LPA into phosphatidic acid (PA or 1,2-diacyl-sn-glycerol 3-phosphate) by esterifying an acyl-group to the sn-2 position of the glycerol backbone. PA is then transferred to the inner mitochondrial membrane to continue cardiolipin synthesis. Fourth, magnesium-dependent phosphatidate cytidylyltransferase catalyzes the conversion of PA into CDP-diacylglycerol. Fifth, CDP-diacylglycerol--glycerol-3-phosphate 3-phosphatidyltransferase synthesizes phosphatidylglycerophosphate (PGP). Sixth, phosphatidylglycerophosphatase and protein-tyrosine phosphatase dephosphorylates PGP to form phosphatidylglycerol (PG). Last, cardiolipin synthase catalyzes the synthesis of cardiolipin by transferring a phosphatidyl group from a second CDP-diacylglycerol to PG. It requires a divalent metal cation cofactor.

## Proteins
Glycerol-3-phosphate dehydrogenase [NAD(+)], cytoplasmic (Gpd1, P13707); Glycerol-3-phosphate dehydrogenase [NAD(+)], cytoplasmic (Gpd1, Q5DTS5); 1-Acyl-sn-glycerol-3-phosphate acyltransferase epsilon (Agpat5, Q9D1E8); 1-acyl-sn-glycerol-3-phosphate acyltransferase epsilon (Agpat5, Q8CGN6); Phosphatidate cytidylyltransferase 2 (Cds2, Q99L43); Phosphatidate cytidylyltransferase 2 (Cds2, Q6NSU1); CDP-diacylglycerol--glycerol-3-phosphate 3-phosphatidyltransferase, mitochondrial (Pgs1, Q8BHF7); CDP-diacylglycerol--glycerol-3-phosphate 3-phosphatidyltransferase, mitochondrial (Pgs1, Q8R4R7); Phosphatidylglycerophosphatase and protein-tyrosine phosphatase 1 (Ptpmt1, Q66GT5); Phosphatidylglycerophosphatase and protein-tyrosine phosphatase 1 (Ptpmt1, Q9D622); Glycerol-3-phosphate acyltransferase; Cardiolipin synthase

## Genes in the diagram
Gpam, Crls1

## Metabolites
CDP-DG(14:0/14:0); Coenzyme A; Cytidine monophosphate; Cytidine triphosphate; Dihydroxyacetone phosphate; Eicosadienoyl-CoA; Glycerol 3-phosphate; Hydrogen Ion; LysoPA(20:2(11Z,14Z)/0:0); NAD; NADH; PA(20:2(11Z,14Z)/16:0); PG(16:0/16:0); Phosphate; Pyrophosphate; Water

## Reactions among these elements
1. Dihydroxyacetone phosphate + NADH => Glycerol 3-phosphate + NAD; catalyst: Glycerol-3-phosphate dehydrogenase [NAD(+)], cytoplasmic (Gpd1)
2. Eicosadienoyl-CoA + Glycerol 3-phosphate => Coenzyme A + LysoPA(20:2(11Z,14Z)/0:0); catalyst: Glycerol-3-phosphate acyltransferase (Gpam)